Alanine, aspartate and glutamate metabolism in Homo sapiens
Subsystem of workspace (SysBioChalmers/LiverCellMetabolismSimulation), a genome-scale metabolic model of Homo sapiens. It holds 39 reactions and 40 genes.

reaction | equation | compartment | EC | gene rule | PMID
HMR_3822 | 1-pyrroline-5-carboxylate + 2 H2O + NAD+ => glutamate + H+ + NADH | mitochondrion | 1.5.1.12 | ALDH4A1 | -
HMR_3802 | AKG + H+ + NADH + NH3 <=> glutamate + H2O + NAD+ | mitochondrion | 1.4.1.3 | GLUD1 or GLUD2 | -
HMR_3804 | AKG + H+ + NADPH + NH3 <=> glutamate + H2O + NADP+ | mitochondrion | 1.4.1.3 | GLUD1 or GLUD2 | -
HMR_3827 | AKG + aspartate <=> glutamate + OAA | mitochondrion | 2.6.1.1 | GOT2 | -
HMR_4109 | AKG + alanine <=> glutamate + pyruvate | mitochondrion | 2.6.1.2 | GPT2 | -
HMR_4693 | 4-aminobutyrate + AKG <=> glutamate + succinate semialdehyde | mitochondrion | 2.6.1.19 | ABAT | -
HMR_4287 | H2O + NADP+ + succinate semialdehyde => H+ + NADPH + succinate | mitochondrion | 1.2.1.16 | LDHA | -
HMR_4285 | H2O + NAD+ + succinate semialdehyde => H+ + NADH + succinate | mitochondrion | 1.2.1.24, 1.2.1.16 | ALDH5A1 or KIAA0319 | -
HMR_4197 | glutamine + pyruvate => 2-oxoglutaramate + alanine | mitochondrion | 2.6.1.15, 2.6.1.63 | AADAT or KYAT3 | -
HMR_4115 | 2-oxoglutaramate + H2O => AKG + NH3 | mitochondrion | 3.5.1.3 | NIT2 | -
HMR_3865 | 3-sulfinoalanine + AKG => 3-sulfinylpyruvic acid + glutamate | mitochondrion | 2.6.1.1, 2.6.1.7 | GOT2 | -
HMR_6780 | AKG + tyrosine => 4-hydroxyphenylpyruvate + glutamate | mitochondrion | 2.6.1.5, 2.6.1.57, 2.6.1.1 | GOT2 or TAT | -
HMR_3870 | GSSG + H+ + NADPH => 2 GSH + NADP+ | mitochondrion | 1.8.1.7 | GSR | -
HMR_3873 | 2 ATP + CO2 + H2O + NH3 => 2 ADP + carbamoyl-phosphate + Pi | mitochondrion | 6.3.4.16 | CPS1 | -
HMR_8654 | 2 ATP + H+ + HCO3- + NH3 => 2 ADP + carbamoyl-phosphate + Pi | mitochondrion | 6.3.4.16 | CPS1 | -
HMR_3892 | glutamine + H2O => glutamate + NH3 | mitochondrion | 3.5.1.2, 3.5.1.38 | GLS | -
HMR_4118 | GSSG + H+ + NADPH => 2 GSH + NADP+ | cytosol | 1.8.1.7 | GSR | -
HMR_6972 | 5-oxoproline + GSH <=> gamma-glutamylglutathione | cytosol | 2.3.2.4 | GGCT or GGACT | -
HMR_6968 | CoA + N-acetyl-L-asparagine <=> acetyl-CoA + asparagine | mitochondrion | 2.3.1.1 | NAGS | -
HMR_8626 | acetyl-CoA + aspartate => CoA + N-acetyl-L-aspartate | mitochondrion | - | - | -
HMR_3862 | asparagine + H2O => aspartate + NH3 | mitochondrion | 3.4.19.5 | ASRGL1 or ASPG | -
HMR_6969 | H2O + N-acetyl-L-asparagine <=> acetate + asparagine | cytosol | 3.5.1.15 | ASPA or ACY3 | -
HMR_4172 | asparagine + H2O => aspartate + NH3 | cytosol | 3.5.1.1, 3.5.1.38 | ASRGL1 or ASPG | -
HMR_3811 | aspartate + ATP + citrulline => AMP + argininosuccinate + PPi | cytosol | 6.3.4.5 | ASS1 | -
HMR_3813 | arginine + fumarate <=> argininosuccinate | cytosol | 4.3.2.1 | ASL or CRCP | -
HMR_3829 | AKG + aspartate <=> glutamate + OAA | cytosol | 2.6.1.1 | GOT1 or GOT1L1 | -
HMR_3890 | ATP + glutamate + NH3 => ADP + glutamine + Pi | cytosol | 6.3.1.2 | GLUL or LGSN or GLULP4 | -
HMR_9802 | glutamine + H2O => glutamate + NH3 | cytosol | 3.5.1.2, 3.5.1.38 | GLS2 | -
HMR_3899 | AKG + alanine <=> glutamate + pyruvate | cytosol | 2.6.1.2 | GPT | -
HMR_4690 | glutamate => 4-aminobutyrate + CO2 | cytosol | 4.1.1.15 | GAD1 or GAD2 | -
HMR_6970 | (S)-2-aminobutanoate + AKG <=> 2-oxobutyrate + glutamate | cytosol | 2.6.1.2 | GPT | -
HMR_4196 | glutamine + pyruvate => 2-oxoglutaramate + alanine | cytosol | 2.6.1.15, 2.6.1.63 | KYAT1 | -
HMR_4114 | 2-oxoglutaramate + H2O => AKG + NH3 | cytosol | 3.5.1.3 | NIT2 | -
HMR_7642 | D-alanine <=> alanine | cytosol | - | PLPBP | -
HMR_3903 | aspartate + ATP + glutamine + H2O => AMP + asparagine + glutamate + PPi | cytosol | 6.3.5.4 | ASNS | -
HMR_3831 | aspartate => fumarate + NH3 | cytosol | 4.3.1.1 | FH | -
HMR_6971 | (S)-2-aminobutanoate + 5-oxoproline <=> gamma-L-glutamyl-L-alpha-aminobutyrate | cytosol | 2.3.2.4 | GGCT or GGACT | -
HMR_7641 | D-aspartate + H2O + O2 => H2O2 + NH3 + OAA | compartment p | 1.4.3.1 | DDO | -
HMR_8628 | H2O + N-acetyl-L-aspartate => acetate + aspartate | cytosol | 3.5.1.15 | ASPA or ACY3 | -